One subsystem of Path2Models BMID000000141394, a genome-scale metabolic model of Yersinia pestis CO92: 5 reactions and 8 genes.
The model assigns no subsystems; reactions are grouped by the KEGG pathway of their KEGG reaction, so a group may be only a fragment of its pathway. Arrows are two-way because the pipeline did not curate directions.

reaction | equation | compartment | EC | gene rule | PMID
Taurine, 2-oxoglutarate:O2 oxidoreductase (sulfite-forming) | CO(2) + ammonioacetaldehyde + succinate(2-) + HSO(3)(-) ⇌ 2-oxoglutarate + taurine + dioxygen | intracellular | 1.14.11.17 | tauD [YPO0185] | -
L-glutamate:NAD+ oxidoreductase (deaminating) | H2O + NAD(+) + L-glutamate ⇌ H(+) + NADH(2-) + NH4(+) + 2-oxoglutarate | intracellular | 1.4.1.2, 1.4.1.3, 1.4.1.4 | gdhA [YPO3971] or YPO_RS08045 [YPO1410] or gltB [YPO3557] or YPO_RS18755 [YPO3558] | -
L-Alanine:NAD+ oxidoreductase (deaminating) | H2O + L-alanine zwitterion + NAD(+) ⇌ H(+) + NADH(2-) + NH4(+) + pyruvate | intracellular | 1.4.1.1 | YPO_RS13765 [YPO2558] | -
acetyl-CoA:phosphate acetyltransferase | CoA + acetyl phosphate(2-) ⇌ acetyl-CoA(4-) + phosphate | intracellular | 2.3.1.8 | pta [YPO2567] | -
ATP:acetate phosphotransferase | acetyl phosphate(2-) + ADP ⇌ acetate + ATP | intracellular | 2.7.2.1, 2.7.2.15 | ackA [YPO2566] | -

Genes: tauD, pta, ackA, gdhA, YPO_RS08045, gltB, YPO_RS18755, YPO_RS13765

Subsystem: Taurine and hypotaurine metabolism